One subsystem of AGORA2 Acinetobacter baumannii AB210, a genome-scale metabolic model of Acinetobacter baumannii AB210, version 2.01: 3 reactions and 2 genes.

1. Guanine Phosphoribosyltransferase, EC 2.4.2.22, 2.4.2.7, 2.4.2.8
   Guanine + 5-Phospho-alpha-D-ribose 1-diphosphate => GMP + Diphosphate  (cytosol)
   Genes: AB210_RS21400

2. Hypoxanthine Phosphoribosyltransferase (Hypoxanthine), EC 2.4.2.8
   Hypoxanthine + 5-Phospho-alpha-D-ribose 1-diphosphate => IMP + Diphosphate  (cytosol)
   Genes: AB210_RS21400

3. uracil phosphoribosyltransferase, EC 2.4.2.9
   5-Phospho-alpha-D-ribose 1-diphosphate + uracil => Diphosphate + UMP  (cytosol)
   Genes: AB210_RS07600 and unknown gene

Subsystem: Nucleotide salvage pathway